One subsystem of Path2Models BMID000000142492, a genome-scale metabolic model of Mycobacterium smegmatis (strain ATCC 700084 / mc(2)155): 36 reactions and 68 genes.
The model assigns no subsystems; reactions are grouped by the KEGG pathway of their KEGG reaction, so a group may be only a fragment of its pathway. Arrows are two-way because the pipeline did not curate directions.

reaction | equation | compartment | EC | gene rule | PMID
Acetyl-CoA:acetyl-CoA C-acetyltransferase | CoA + acetoacetyl-CoA(4-) <-> 2 acetyl-CoA(4-) | intracellular | 2.3.1.16, 2.3.1.9 | MSMEI_0366 or MSMEI_1856 or MSMEI_2155 or MSMEI_2171 or MSMEI_3524 or MSMEI_4793 or MSMEI_5134 or MSMEI_5369 or MSMEI_5458 or MSMEI_5569 or MSMEI_5763 or MSMEI_5835 or MSMEI_5848 | -
acetyl-CoA:enzyme N6-(dihydrolipoyl)lysine S-acetyltransferase | dihydrolipoylprotein + acetyl-CoA(4-) <-> CoA + [Dihydrolipoyllysine-residue acetyltransferase] S-acetyldihydrolipoyllysine | intracellular | 2.3.1.12 | MSMEI_4593 or MSMEI_0882 or MSMEI_1695 or MSMEI_2410 or MSMEI_3927 or MSMEI_4223 or MSMEI_4594 or MSMEI_4595 | -
R03270 | H(+) + [Dihydrolipoyllysine-residue acetyltransferase] S-acetyldihydrolipoyllysine + Thiamine diphosphate <-> 2-Hydroxyethyl-ThPP + Enzyme N6-(lipoyl)lysine | intracellular | 1.2.4.1 | MSMEI_2410 or MSMEI_4223 or MSMEI_4594 or MSMEI_4595 or MSMEI_0882 or MSMEI_1695 or MSMEI_3927 or MSMEI_4593 | -
pyruvate:thiamin diphosphate acetaldehydetransferase (decarboxylating) | H(+) + H(+) + pyruvate + Thiamine diphosphate <-> CO(2) + 2-Hydroxyethyl-ThPP | intracellular | 1.2.4.1, 2.2.1.6, 4.1.1.1 | MSMEI_2410 or MSMEI_4223 or MSMEI_4594 or MSMEI_4595 or MSMEI_1452 or MSMEI_2312 or MSMEI_2313 or MSMEI_4247 or MSMEI_4350 or MSMEI_0882 or MSMEI_1695 or MSMEI_3927 or MSMEI_4593 | -
GTP:oxaloacetate carboxy-lyase (adding GTP;phosphoenolpyruvate-forming) | H(+) + oxaloacetate + GTP <-> CO(2) + GDP(2-) + phosphoenolpyruvate | intracellular | 4.1.1.32 | MSMEI_0248 or MSMEI_3019 | -
ITP:oxaloacetate carboxy-lyase (adding ITP; phosphoenolpyruvate-forming) | H(+) + CO(2) + phosphoenolpyruvate + IDP <-> ITP(3-) + oxaloacetate | intracellular | 4.1.1.32, 4.1.1.49 | MSMEI_0248 or MSMEI_3019 | -
Pyruvate:carbon-dioxide ligase (ADP-forming) | pyruvate + ATP + bicarbonate <-> H(+) + oxaloacetate + ADP + phosphate | intracellular | 6.4.1.1 | MSMEI_2351 | -
phosphate:oxaloacetate carboxy-lyase (adding phosphate;phosphoenolpyruvate-forming) | H(+) + oxaloacetate + phosphate <-> CO(2) + H2O + phosphoenolpyruvate | intracellular | 4.1.1.31 | MSMEI_3019 or MSMEI_0248 | -
(S)-malate:NAD+ oxidoreductase (decarboxylating) | NAD(+) + (S)-malate <-> NADH(2-) + CO(2) + pyruvate | intracellular | 1.1.1.38, 1.1.1.39, 1.1.1.40, 4.1.1.3 | MSMEI_4928 | -
pyruvate:ubiquinone oxidoreductase | H2O + pyruvate + Ubiquinone <-> CO(2) + acetate + Ubiquinol | intracellular | 1.2.5.1 | MSMEI_2223 or MSMEI_3871 or MSMEI_5668 | -
ATP:acetate phosphotransferase | acetyl phosphate(2-) + ADP <-> acetate + ATP | intracellular | 2.7.2.1, 2.7.2.15 | MSMEI_0768 | -
ATP:acetate adenylyltransferase | H(+) + acetate + ATP <-> diphosphate(3-) + acetyl AMP | intracellular | 6.2.1.1 | MSMEI_0700 or MSMEI_3893 or MSMEI_5500 or MSMEI_6020 | -
acetyl adenylate:CoA acetyltransferase | H(+) + AMP + acetyl-CoA(4-) <-> CoA + acetyl AMP | intracellular | 6.2.1.1 | MSMEI_0700 or MSMEI_3893 or MSMEI_5500 or MSMEI_6020 | -
diphosphate:acetate phosphotransferase | acetyl phosphate(2-) + phosphate <-> diphosphate(3-) + acetate | intracellular | 2.7.2.12 | MSMEI_0768 | -
Acetyl phosphate phosphohydrolase | H2O + acetyl phosphate(2-) <-> H(+) + acetate + phosphate | intracellular | 3.6.1.7 | MSMEI_2361 | -
Acetate:CoA ligase (ADP-forming) | CoA + acetate + ATP <-> acetyl-CoA(4-) + ADP + phosphate | intracellular | 6.2.1.13 | MSMEI_0700 or MSMEI_3893 or MSMEI_5500 or MSMEI_6020 | -
acetyl-CoA:3-methyl-2-oxobutanoate C-acetyltransferase (thioester-hydrolysing, carboxymethyl-forming) | H2O + acetyl-CoA(4-) + 3-methyl-2-oxobutanoate <-> H(+) + CoA + (2S)-2-isopropylmalate(2-) | intracellular | 2.3.3.13, 4.1.3.12 | MSMEI_6108 | -
acetaldehyde:NAD+ oxidoreductase (CoA-acetylating) | H(+) + NADH(2-) + acetyl-CoA(4-) <-> CoA + acetaldehyde + NAD(+) | intracellular | 1.2.1.10 | MSMEI_4051 or MSMEI_5779 | -
enzyme N6-(dihydrolipoyl)lysine:NAD+ oxidoreductase | H(+) + NADH(2-) + Enzyme N6-(lipoyl)lysine <-> dihydrolipoylprotein + NAD(+) | intracellular | 1.8.1.4 | MSMEI_0882 or MSMEI_1695 or MSMEI_3927 or MSMEI_4182 or MSMEI_4527 or MSMEI_4528 or MSMEI_2406 or MSMEI_2410 or MSMEI_4223 or MSMEI_4593 or MSMEI_4594 or MSMEI_4595 | -
(S)-Lactate:NAD+ oxidoreductase | H(+) + NADH(2-) + pyruvate <-> (S)-lactate + NAD(+) | intracellular | 1.1.1.27 | MSMEI_1389 | -
(S)-Lactate:ferricytochrome-c 2-oxidoreductase | 2 H(+) + pyruvate + 2 ferrocytochrome c <-> (S)-lactate + 2 ferricytochrome c | intracellular | 1.1.2.3 | MSMEI_1389 | -
(S)-Lactate:oxaloacetate oxidoreductase | pyruvate + (S)-malate <-> (S)-lactate + oxaloacetate | intracellular | 1.1.99.7 | MSMEI_1389 | -
(S)-Malate:(acceptor) oxidoreductase | H(+) + FAD + (S)-malate <-> H(+) + FADH2 + oxaloacetate | intracellular | 1.1.5.4, 1.1.99.16 | MSMEI_2551 | -
ATP:oxaloacetate carboxy-lyase (transphosphorylating;phosphoenolpyruvate-forming) | CO(2) + ADP + phosphoenolpyruvate <-> ATP + oxaloacetate | intracellular | 4.1.1.49 | MSMEI_0248 or MSMEI_3019 | -
oxaloacetate carboxy-lyase (pyruvate-forming) | H(+) + oxaloacetate <-> CO(2) + pyruvate | intracellular | 1.1.1.38, 1.1.1.40, 4.1.1.-, 4.1.1.3 | MSMEI_2351 | -
pyruvate:ferredoxin 2-oxidoreductase (CoA-acetylating) | H(+) + CO(2) + reduced ferredoxin + acetyl-CoA(4-) <-> CoA + oxidized ferredoxin + pyruvate | intracellular | 1.2.7.-, 1.2.7.1 | MSMEI_0882 or MSMEI_1695 or MSMEI_2410 or MSMEI_3927 or MSMEI_4223 or MSMEI_4593 or MSMEI_4594 or MSMEI_4595 | -
ATP:pyruvate 2-O-phosphotransferase | pyruvate + ATP <-> H(+) + ADP + phosphoenolpyruvate | intracellular | 2.7.1.40 | MSMEI_0151 or MSMEI_3145 or MSMEI_4510 or MSMEI_3843 | -
ATP:pyruvate,water phosphotransferase | H2O + pyruvate + ATP <-> 2 H(+) + AMP + phosphoenolpyruvate + phosphate | intracellular | 2.7.9.2 | MSMEI_3843 or MSMEI_0151 or MSMEI_3145 | -
NTP:pyruvate O2-phosphotransferase | pyruvate + ribonucleoside triphosphate <-> ribonucleoside diphosphate + phosphoenolpyruvate | intracellular | 2.7.1.40 | MSMEI_0151 or MSMEI_3145 or MSMEI_3843 | -
Acetyl-CoA:formate C-acetyltransferase | CoA + pyruvate <-> acetyl-CoA(4-) + formate | intracellular | 1.97.1.4, 2.3.1.54 | MSMEI_0882 or MSMEI_1695 or MSMEI_2410 or MSMEI_3927 or MSMEI_4223 or MSMEI_4593 or MSMEI_4594 or MSMEI_4595 | -
acetyl-CoA:phosphate acetyltransferase | CoA + acetyl phosphate(2-) <-> acetyl-CoA(4-) + phosphate | intracellular | 2.3.1.8 | MSMEI_0767 | -
acetyl-CoA:glyoxylate C-acetyltransferase (thioester-hydrolysing, carboxymethyl-forming) | H2O + acetyl-CoA(4-) + glyoxylate <-> H(+) + CoA + (S)-malate | intracellular | 2.3.3.9, 4.1.3.2 | MSMEI_3555 | -
(S)-malate hydro-lyase (fumarate-forming) | H2O + fumarate(2-) <-> (S)-malate | intracellular | 4.2.1.2 | MSMEI_2910 or MSMEI_5102 | -
Acetyl-CoA:carbon-dioxide ligase (ADP-forming) | H(+) + malonyl-CoA(5-) + ADP + phosphate <-> acetyl-CoA(4-) + ATP + bicarbonate | intracellular | 6.4.1.2 | MSMEI_2117 or MSMEI_5492 or MSMEI_1762 or MSMEI_4599 | -
(R)-S-Lactoylglutathione hydrolase | H(+) + (R)-lactate + glutathione <-> (R)-S-lactoylglutathionate(1-) + H2O | intracellular | 3.1.2.6 | MSMEI_1296 | -
Succinate:ubiquinone oxidoreductase | succinate(2-) + Ubiquinone <-> Ubiquinol + fumarate(2-) | intracellular | 1.3.5.1 | MSMEI_0407 or MSMEI_0408 or MSMEI_1629 or MSMEI_1630 or MSMEI_1631 or MSMEI_1632 or MSMEI_1653 | -

Genes: MSMEI_2410, MSMEI_4223, MSMEI_4594, MSMEI_4595, MSMEI_1452, MSMEI_2312, MSMEI_2313, MSMEI_4247, MSMEI_4350, MSMEI_0882, MSMEI_1695, MSMEI_3927, MSMEI_4593, MSMEI_0151, MSMEI_3145, MSMEI_4510, MSMEI_3843, MSMEI_4182, MSMEI_4527, MSMEI_4528, MSMEI_2406, MSMEI_0248, MSMEI_3019, MSMEI_2910, MSMEI_5102, MSMEI_2351, MSMEI_0366, MSMEI_1856, MSMEI_2155, MSMEI_2171, MSMEI_3524, MSMEI_4793, MSMEI_5134, MSMEI_5369, MSMEI_5458, MSMEI_5569, MSMEI_5763, MSMEI_5835, MSMEI_5848, MSMEI_6108, MSMEI_4051, MSMEI_5779, MSMEI_0767, MSMEI_0768, MSMEI_1296, MSMEI_4928, MSMEI_2551, MSMEI_3555, MSMEI_1389, MSMEI_2223, MSMEI_3871, MSMEI_5668, MSMEI_0700, MSMEI_3893, MSMEI_5500, MSMEI_6020, MSMEI_2117, MSMEI_5492, MSMEI_1762, MSMEI_4599, MSMEI_2361, MSMEI_0407, MSMEI_0408, MSMEI_1629, MSMEI_1630, MSMEI_1631, MSMEI_1632, MSMEI_1653

Subsystem: Pyruvate metabolism